Oxidative Phosphorylation in an organism or community that the file does not name
Subsystem of SRR9219823.asm1 (Gibbons-Lab/2021_microbiome_course_data), a genome-scale metabolic model of an organism or community that the file does not name. It holds 60 reactions and 119 genes.
The model file names no subsystems; reactions are grouped by the subsystem or pathway that their identifiers have in BiGG, VMH, KEGG or MetaCyc, so a group may be only a fragment of its pathway.

1. ATP synthase (four protons for one ATP) (periplasm) (ATPS4rpp), EC 3.6.3.14
   ADP [cytosol] + 4 H+ [periplasm] + Phosphate [cytosol] ⇌ ATP [cytosol] + H2O [cytosol] + 3 H+ [cytosol]
   Genes: (k141_85_65 and k141_85_66 and k141_85_67 and k141_85_68 and k141_85_69 and k141_85_70 and k141_85_71 and k141_85_72) or (k141_85_65 and k141_85_66 and k141_85_67 and k141_85_68 and k141_85_69 and k141_85_70 and k141_85_71 and k141_85_72 and k141_85_73)

2. Calcium transport via ABC system (CA2abc), EC 3.6.3.8
   ATP [cytosol] + Calcium [extracellular space] + H2O [cytosol] → ADP [cytosol] + Calcium [cytosol] + H+ [cytosol] + Phosphate [cytosol]
   Genes: k141_76_106

3. CYO1b
   2 Ferrocytochrome c C42H53FeN8O6S2 + 0.5 O2 → 2 Ferricytochrome c C42H52FeN8O6S2 + H2O  (cytosol)
   Genes: k141_29_68 and k141_29_69

4. Cytochrome oxidase bd (ubiquinol-8: 2 protons) (CYTBD)
   2 H+ [cytosol] + 0.5 O2 [cytosol] + Ubiquinol-8 [cytosol] → H2O [cytosol] + 2 H+ [extracellular space] + Ubiquinone-8 [cytosol]
   Genes: k141_104_39 or (k141_104_39 and k141_77_45) or (k141_104_38 and k141_104_39 and k141_29_67 and k141_29_68 and k141_29_69 and k141_29_70 and k141_29_71) or (k141_104_39 and k141_20_16 and k141_29_67 and k141_29_68 and k141_29_69 and k141_29_70 and k141_29_71)

5. Cytochrome oxidase bd (ubiquinol-8: 2 protons) (periplasm) (CYTBDpp)
   2 H+ [cytosol] + 0.5 O2 [cytosol] + Ubiquinol-8 [cytosol] → H2O [cytosol] + 2 H+ [periplasm] + Ubiquinone-8 [cytosol]
   Genes: (k141_104_38 and k141_104_39) or (k141_20_16 and k141_20_17) or (k141_104_38 and k141_104_39 and k141_104_40)

6. Cytochrome oxidase bo3 (ubiquinol-8: 4 protons) (periplasm) (CYTBO3_4pp)
   4 H+ [cytosol] + 0.5 O2 [cytosol] + Ubiquinol-8 [cytosol] → H2O [cytosol] + 4 H+ [periplasm] + Ubiquinone-8 [cytosol]
   Genes: k141_29_67 and k141_29_68 and k141_29_69 and k141_29_70

7. Cytochrome c oxidase aa3  2 protons1 electron    periplasm (CYTCAA3pp)
   2 Ferrocytochrome c C42H53FeN8O6S2 [cytosol] + 2 H+ [cytosol] + 0.5 O2 [cytosol] → 2 Ferricytochrome c C42H52FeN8O6S2 [cytosol] + H2O [cytosol] + 2 H+ [periplasm]
   Genes: k141_29_68 and k141_29_69

8. Formate dehydrogenase (quinone-8) (periplasm) (FDH4pp)
   Formate [periplasm] + 2 H+ [cytosol] + Ubiquinone-8 [cytosol] → CO2 [periplasm] + H+ [periplasm] + Ubiquinol-8 [cytosol]
   Genes: (k141_43_46 and k141_43_47) or (k141_10_20 and k141_10_21 and k141_10_22) or (k141_10_20 and k141_43_46 and k141_43_47) or (k141_43_46 and k141_43_47 and k141_43_48)

9. Formate dehydrogenase (quinone-8) (periplasm) (FDH4pp_1), EC 1.2.2.1
   Formate [periplasm] + 2 H+ [cytosol] + Ubiquinone-8 [cytosol] → CO2 [cytosol] + H+ [periplasm] + Ubiquinol-8 [cytosol]
   Genes: (k141_10_20 and k141_10_21 and k141_10_22) or (k141_43_46 and k141_43_47 and k141_43_48)

10. Glycerol-3-phosphate dehydrogenase (ubiquinone-8) (G3PD5)
   Glycerol 3-phosphate + Ubiquinone-8 → Dihydroxyacetone phosphate + Ubiquinol-8  (cytosol)
   Genes: k141_140_109 or (k141_19_10 and k141_19_9) or (k141_19_10 and k141_19_11 and k141_19_9)

11. Glucose dehydrogenase (ubiquinone-8 as acceptor) (periplasm) (GLCDpp)
   D-Glucose [periplasm] + H2O [periplasm] + Ubiquinone-8 [cytosol] → D-Gluconate [periplasm] + H+ [periplasm] + Ubiquinol-8 [cytosol]
   Genes: k141_47_17 or k141_77_138

12. Hydrogenase (ubiquinone-8: 2 protons) (periplasm) (HYD1pp)
   Hydrogen [cytosol] + 2 H+ [cytosol] + Ubiquinone-8 [cytosol] → 2 H+ [periplasm] + Ubiquinol-8 [cytosol]
   Genes: (k141_133_43 and k141_133_46) or (k141_20_10 and k141_20_11) or (k141_20_10 and k141_20_11 and k141_20_12) or (k141_133_43 and k141_133_44 and k141_133_45 and k141_133_46) or (k141_104_124 and k141_41_129 and k141_41_130 and k141_41_131 and k141_41_133 and k141_41_134) or (k141_41_129 and k141_41_130 and k141_41_131 and k141_41_132 and k141_41_133 and k141_41_134)

13. D-lactate dehydrogenase (LDH_D2)
   D-Lactate + Ubiquinone-8 → Pyruvate + Ubiquinol-8  (cytosol)
   Genes: k141_102_79 or (k141_133_68 and k141_133_69 and k141_133_70)

14. Pyruvate oxidase (POX)
   H2O + Pyruvate + Ubiquinone-8 → Acetate + CO2 + Ubiquinol-8  (cytosol)
   Genes: k141_77_60

15. L-Lactate dehydrogenase (ubiquinone) (L_LACD2), EC 1.1.2.3
   L-Lactate + Ubiquinone-8 → Pyruvate + Ubiquinol-8  (cytosol)
   Genes: k141_62_12 or (k141_82_54 and k141_82_55 and k141_82_56)

16. NADH dehydrogenase (ubiquinone-8 & 3 protons) (periplasm) (NADH16pp), EC 1.6.5.3
   4 H+ [cytosol] + Nicotinamide adenine dinucleotide - reduced [cytosol] + Ubiquinone-8 [cytosol] → 3 H+ [periplasm] + Nicotinamide adenine dinucleotide [cytosol] + Ubiquinol-8 [cytosol]
   Genes: (k141_145_2 and k141_59_1 and k141_59_10 and k141_59_11 and k141_59_2 and k141_59_3 and k141_59_4 and k141_59_5 and k141_59_7 and k141_59_8 and k141_59_9) or (k141_145_2 and k141_145_3 and k141_59_1 and k141_59_10 and k141_59_11 and k141_59_2 and k141_59_3 and k141_59_4 and k141_59_5 and k141_59_6 and k141_59_7 and k141_59_8 and k141_59_9)

17. NADH dehydrogenase (ubiquinone-8 ) (NADH5)
   H+ + Nicotinamide adenine dinucleotide - reduced + Ubiquinone-8 → Nicotinamide adenine dinucleotide + Ubiquinol-8  (cytosol)
   Genes: k141_135_59 or k141_145_3 or k141_20_33 or k141_47_90 or k141_85_51 or (k141_135_59 and k141_145_2 and k141_145_3 and k141_59_1 and k141_59_10 and k141_59_11 and k141_59_2 and k141_59_3 and k141_59_4 and k141_59_5 and k141_59_6 and k141_59_7 and k141_59_8 and k141_59_9) or (k141_145_2 and k141_145_3 and k141_41_144 and k141_59_1 and k141_59_10 and k141_59_11 and k141_59_2 and k141_59_3 and k141_59_4 and k141_59_5 and k141_59_6 and k141_59_7 and k141_59_8 and k141_59_9)

18. NADPH Quinone Reductase (Ubiquinone-8) (NADPHQR2)
   H+ + Nicotinamide adenine dinucleotide phosphate - reduced + Ubiquinone-8 → Nicotinamide adenine dinucleotide phosphate + Ubiquinol-8  (cytosol)
   Genes: k141_116_88 or k141_133_18

19. NAD transhydrogenase (NADTRHD), EC 1.6.1.1, 1.6.1.2, 1.6.1.3
   Nicotinamide adenine dinucleotide + Nicotinamide adenine dinucleotide phosphate - reduced → Nicotinamide adenine dinucleotide - reduced + Nicotinamide adenine dinucleotide phosphate  (cytosol)
   Genes: k141_53_6 or k141_94_90 or (k141_94_89 and k141_94_90)

20. Nitrate reductase (Ubiquinol-8) (NO3R1)
   2 H+ [cytosol] + Nitrate [cytosol] + Ubiquinol-8 [cytosol] → H2O [cytosol] + 2 H+ [extracellular space] + Nitrite [cytosol] + Ubiquinone-8 [cytosol]
   Genes: k141_117_47 or (k141_10_10 and k141_10_12 and k141_10_13)

21. Nitrite Reductase (NADH) (NTRIR2x), EC 1.7.1.15, 1.7.1.4
   5 H+ + 3 Nicotinamide adenine dinucleotide - reduced + Nitrite → 2 H2O + 3 Nicotinamide adenine dinucleotide + Ammonium  (cytosol)
   Genes: k141_140_54 or (k141_140_54 and k141_140_55)

22. Nitrate reductase (Ubiquinol-8) (periplasm) (NO3R1pp)
   2 H+ [cytosol] + Nitrate [cytosol] + Ubiquinol-8 [cytosol] → H2O [cytosol] + 2 H+ [periplasm] + Nitrite [cytosol] + Ubiquinone-8 [cytosol]
   Genes: (k141_10_10 and k141_10_11 and k141_10_12 and k141_10_13) or (k141_117_44 and k141_117_45 and k141_117_46 and k141_117_47)

23. Polyphosphate kinase (PPK)
   ATP + Phosphate → ADP + Diphosphate  (cytosol)
   Genes: k141_104_138

24. Polyphosphate kinase (PPK2)
   ATP + Diphosphate → ADP + Inorganic triphosphate  (cytosol)
   Genes: k141_104_138

25. Quinol monooxygenase (Ubiquinol-8) (QMO2)
   2 O2 + Ubiquinol-8 → 2 H+ + 2 Superoxide anion + Ubiquinone-8  (cytosol)
   Genes: k141_133_17

26. Succinate dehyrdogenase (SUCD4)
   Flavin adenine dinucleotide reduced + Ubiquinone-8 → Flavin adenine dinucleotide oxidized + Ubiquinol-8  (cytosol)
   Genes: k141_47_94 or (k141_104_17 and k141_104_18 and k141_104_19 and k141_104_20)

27. Succinate dehydrogenase (irreversible) (SUCDi)
   Ubiquinone-8 + Succinate → Fumarate + Ubiquinol-8  (cytosol)
   Genes: (k141_104_19 and k141_104_20) or (k141_104_17 and k141_104_19 and k141_104_20) or (k141_104_17 and k141_104_18 and k141_104_19 and k141_104_20)

28. Tetrathionate Dehydrogenase ubiquinone 8  periplasm (TETDHpp3)
   Ubiquinol-8 [cytosol] + Tetrathionate [periplasm] → 2 H+ [periplasm] + Ubiquinone-8 [cytosol] + 2 Thiosulfate [periplasm]
   Genes: k141_116_66

29. Thiosulfate Dehydrogenase menaquinone 8  periplasm (TSULDHpp1)
   2 H+ [periplasm] + Menaquinol 8 [cytosol] + Thiosulfate [periplasm] → Hydrogen sulfide [periplasm] + 2 H+ [cytosol] + Menaquinone 8 [cytosol] + Sulfite [periplasm]
   Genes: k141_77_38 and k141_94_157 and k141_94_158

30. Formate Dehydrogenase (menaquinone-8) (periplasm) (FDH5pp)
   Formate [periplasm] + 2 H+ [cytosol] + Menaquinone 8 [cytosol] → CO2 [periplasm] + H+ [periplasm] + Menaquinol 8 [cytosol]
   Genes: (k141_43_46 and k141_43_47) or (k141_10_20 and k141_10_21 and k141_10_22) or (k141_10_20 and k141_43_46 and k141_43_47) or (k141_43_46 and k141_43_47 and k141_43_48)

31. Cytochrome oxidase bd (menaquinol-8: 2 protons) (periplasm) (CYTBD2pp)
   2 H+ [cytosol] + Menaquinol 8 [cytosol] + 0.5 O2 [cytosol] → H2O [cytosol] + 2 H+ [periplasm] + Menaquinone 8 [cytosol]
   Genes: (k141_104_38 and k141_104_39) or (k141_20_16 and k141_20_17) or (k141_104_38 and k141_104_39 and k141_77_45 and k141_77_46)

32. Formate Dehydrogenase (menaquinone-8) (periplasm) (FDH5pp_1), EC 1.2.2.1
   Formate [periplasm] + 2 H+ [cytosol] + Menaquinone 8 [cytosol] → CO2 [cytosol] + H+ [periplasm] + Menaquinol 8 [cytosol]
   Genes: (k141_10_20 and k141_10_21 and k141_10_22) or (k141_43_46 and k141_43_47 and k141_43_48)

33. Dimethyl sulfoxide reductase (Menaquinol 8) (periplasm) (DMSOR1pp)
   Dimethyl sulfoxide [periplasm] + Menaquinol 8 [cytosol] → Dimethyl sulfide [periplasm] + H2O [periplasm] + Menaquinone 8 [cytosol]
   Genes: k141_158_25 or k141_77_37 or (k141_158_24 and k141_158_25) or (k141_77_37 and k141_77_38) or (k141_77_36 and k141_77_37 and k141_77_38) or (k141_77_37 and k141_94_74 and k141_94_75 and k141_94_77)

34. Glycerol-3-phosphate dehydrogenase (menaquinone-8) (G3PD6)
   Glycerol 3-phosphate + Menaquinone 8 → Dihydroxyacetone phosphate + Menaquinol 8  (cytosol)
   Genes: k141_140_109 or (k141_19_10 and k141_19_9) or (k141_19_10 and k141_19_11 and k141_19_9)

35. Nitrate reductase (Menaquinol-8) (NO3R2)
   2 H+ [cytosol] + Menaquinol 8 [cytosol] + Nitrate [cytosol] → H2O [cytosol] + 2 H+ [extracellular space] + Menaquinone 8 [cytosol] + Nitrite [cytosol]
   Genes: k141_10_10 and k141_10_12 and k141_10_13 and k141_117_47

36. Hydrogenase (menaquinone8: 2 protons) (periplasm) (HYD2pp)
   Hydrogen [cytosol] + 2 H+ [cytosol] + Menaquinone 8 [cytosol] → 2 H+ [periplasm] + Menaquinol 8 [cytosol]
   Genes: (k141_133_43 and k141_133_46) or (k141_20_10 and k141_20_11) or (k141_20_10 and k141_20_11 and k141_20_12) or (k141_133_43 and k141_133_44 and k141_133_45 and k141_133_46)

37. Nitrate reductase (Menaquinol-8) (periplasm) (NO3R2pp)
   2 H+ [cytosol] + Menaquinol 8 [cytosol] + Nitrate [cytosol] → H2O [cytosol] + 2 H+ [periplasm] + Menaquinone 8 [cytosol] + Nitrite [cytosol]
   Genes: (k141_117_46 and k141_117_47) or (k141_117_44 and k141_117_46 and k141_117_47) or (k141_10_10 and k141_10_11 and k141_10_12 and k141_10_13) or (k141_117_44 and k141_117_45 and k141_117_46 and k141_117_47)

38. L-Lactate dehydrogenase (menaquinone) (L_LACD3), EC 1.1.2.3
   L-Lactate + Menaquinone 8 → Menaquinol 8 + Pyruvate  (cytosol)
   Genes: k141_62_12 or (k141_82_54 and k141_82_55 and k141_82_56)

39. Quinol monooxygenase (menaquinol 8) (QMO3)
   Menaquinol 8 + 2 O2 → 2 H+ + Menaquinone 8 + 2 Superoxide anion  (cytosol)
   Genes: k141_133_17

40. NADH dehydrogenase (menaquinone-8 & 0 protons) (NADH10)
   H+ + Menaquinone 8 + Nicotinamide adenine dinucleotide - reduced → Menaquinol 8 + Nicotinamide adenine dinucleotide  (cytosol)
   Genes: k141_135_59 or k141_20_33 or k141_47_90 or k141_85_51 or (k141_145_2 and k141_145_3 and k141_41_134 and k141_59_1 and k141_59_10 and k141_59_2 and k141_59_3 and k141_59_6 and k141_59_7 and k141_59_9) or (k141_135_59 and k141_145_2 and k141_145_3 and k141_59_1 and k141_59_10 and k141_59_11 and k141_59_2 and k141_59_3 and k141_59_4 and k141_59_5 and k141_59_6 and k141_59_7 and k141_59_8 and k141_59_9) or (k141_145_2 and k141_145_3 and k141_41_144 and k141_59_1 and k141_59_10 and k141_59_11 and k141_59_2 and k141_59_3 and k141_59_4 and k141_59_5 and k141_59_6 and k141_59_7 and k141_59_8 and k141_59_9)

41. Tetrathionate Dehydrogenase menaquinone 8  periplasm (TETDHpp1)
   Menaquinol 8 [cytosol] + Tetrathionate [periplasm] → 2 H+ [periplasm] + Menaquinone 8 [cytosol] + 2 Thiosulfate [periplasm]
   Genes: k141_116_66

42. NADH dehydrogenase (menaquinone-8 & 3 protons) (periplasm) (NADH17pp), EC 1.6.5.3
   4 H+ [cytosol] + Menaquinone 8 [cytosol] + Nicotinamide adenine dinucleotide - reduced [cytosol] → 3 H+ [periplasm] + Menaquinol 8 [cytosol] + Nicotinamide adenine dinucleotide [cytosol]
   Genes: (k141_145_2 and k141_59_1 and k141_59_10 and k141_59_11 and k141_59_2 and k141_59_3 and k141_59_4 and k141_59_5 and k141_59_7 and k141_59_8 and k141_59_9) or (k141_145_2 and k141_145_3 and k141_59_1 and k141_59_10 and k141_59_11 and k141_59_2 and k141_59_3 and k141_59_4 and k141_59_5 and k141_59_6 and k141_59_7 and k141_59_8 and k141_59_9)

43. Trimethylamine N-oxide reductase (menaquinol 8) (periplasm) (TMAOR1pp)
   H+ [periplasm] + Menaquinol 8 [cytosol] + Trimethylamine N-oxide [periplasm] → H2O [periplasm] + Menaquinone 8 [cytosol] + Trimethylamine [periplasm]
   Genes: k141_158_25 or (k141_158_24 and k141_158_25) or (k141_20_25 and k141_20_26)

44. NADPH Quinone Reductase (Menaquinone-8) (NADPHQR3)
   H+ + Menaquinone 8 + Nicotinamide adenine dinucleotide phosphate - reduced → Menaquinol 8 + Nicotinamide adenine dinucleotide phosphate  (cytosol)
   Genes: k141_133_18 or k141_20_33 or (k141_104_103 and k141_59_6)

45. Thiosulfate Dehydrogenase Demethylmenaquinol 8  periplasm (TSULDHpp2)
   2-Demethylmenaquinol 8 [cytosol] + 2 H+ [periplasm] + Thiosulfate [periplasm] → 2-Demethylmenaquinone 8 [cytosol] + Hydrogen sulfide [periplasm] + 2 H+ [cytosol] + Sulfite [periplasm]
   Genes: k141_77_38 and k141_94_157 and k141_94_158

46. Glycerol-3-phosphate dehydrogenase (demethylmenaquinone-8) (G3PD7), EC 1.1.99.5
   2-Demethylmenaquinone 8 + Glycerol 3-phosphate → 2-Demethylmenaquinol 8 + Dihydroxyacetone phosphate  (cytosol)
   Genes: (k141_19_10 and k141_19_9) or (k141_19_10 and k141_19_11 and k141_19_9)

47. Dimethyl sulfoxide reductase (Demethylmenaquinol 8) (periplasm) (DMSOR2pp)
   2-Demethylmenaquinol 8 [cytosol] + Dimethyl sulfoxide [periplasm] → 2-Demethylmenaquinone 8 [cytosol] + Dimethyl sulfide [periplasm] + H2O [periplasm]
   Genes: k141_158_25 or k141_77_37 or (k141_158_24 and k141_158_25) or (k141_77_37 and k141_77_38) or (k141_77_36 and k141_77_37 and k141_77_38)

48. Hydrogenase (Demethylmenaquinone-8: 2 protons) (periplasm) (HYD3pp), EC 1.18.99.1
   2-Demethylmenaquinone 8 [cytosol] + Hydrogen [cytosol] + 2 H+ [cytosol] → 2-Demethylmenaquinol 8 [cytosol] + 2 H+ [periplasm]
   Genes: (k141_133_43 and k141_133_46) or (k141_20_10 and k141_20_11) or (k141_20_10 and k141_20_11 and k141_20_12) or (k141_133_43 and k141_133_44 and k141_133_45 and k141_133_46)

49. Tetrathionate Dehydrogenase Demethylmenaquinol 8 periplasm (TETDHpp2)
   2-Demethylmenaquinol 8 [cytosol] + Tetrathionate [periplasm] → 2-Demethylmenaquinone 8 [cytosol] + 2 H+ [periplasm] + 2 Thiosulfate [periplasm]
   Genes: k141_116_66

50. NADH dehydrogenase (demethylmenaquinone-8 & 3 protons) (periplasm) (NADH18pp), EC 1.6.5.3
   2-Demethylmenaquinone 8 [cytosol] + 4 H+ [cytosol] + Nicotinamide adenine dinucleotide - reduced [cytosol] → 2-Demethylmenaquinol 8 [cytosol] + 3 H+ [periplasm] + Nicotinamide adenine dinucleotide [cytosol]
   Genes: (k141_145_2 and k141_59_1 and k141_59_10 and k141_59_11 and k141_59_2 and k141_59_3 and k141_59_4 and k141_59_5 and k141_59_7 and k141_59_8 and k141_59_9) or (k141_145_2 and k141_145_3 and k141_59_1 and k141_59_10 and k141_59_11 and k141_59_2 and k141_59_3 and k141_59_4 and k141_59_5 and k141_59_6 and k141_59_7 and k141_59_8 and k141_59_9)

51. Trimethylamine N-oxide reductase (demethylmenaquinol 8) (periplasm) (TMAOR2pp)
   2-Demethylmenaquinol 8 [cytosol] + H+ [periplasm] + Trimethylamine N-oxide [periplasm] → 2-Demethylmenaquinone 8 [cytosol] + H2O [periplasm] + Trimethylamine [periplasm]
   Genes: k141_158_25 or (k141_158_24 and k141_158_25) or (k141_20_25 and k141_20_26)

52. NADH dehydrogenase (demethylmenaquinone-8 & 0 protons) (NADH9)
   2-Demethylmenaquinone 8 + H+ + Nicotinamide adenine dinucleotide - reduced → 2-Demethylmenaquinol 8 + Nicotinamide adenine dinucleotide  (cytosol)
   Genes: k141_135_59 or k141_20_33 or k141_47_90 or k141_85_51 or (k141_145_2 and k141_145_3 and k141_41_134 and k141_59_1 and k141_59_10 and k141_59_2 and k141_59_3 and k141_59_6 and k141_59_7 and k141_59_9) or (k141_135_59 and k141_145_2 and k141_145_3 and k141_59_1 and k141_59_10 and k141_59_11 and k141_59_2 and k141_59_3 and k141_59_4 and k141_59_5 and k141_59_6 and k141_59_7 and k141_59_8 and k141_59_9) or (k141_145_2 and k141_145_3 and k141_41_144 and k141_59_1 and k141_59_10 and k141_59_11 and k141_59_2 and k141_59_3 and k141_59_4 and k141_59_5 and k141_59_6 and k141_59_7 and k141_59_8 and k141_59_9)

53. NADPH Quinone Reductase (2-Demethylmenaquinone-8) (NADPHQR4)
   2-Demethylmenaquinone 8 + H+ + Nicotinamide adenine dinucleotide phosphate - reduced → 2-Demethylmenaquinol 8 + Nicotinamide adenine dinucleotide phosphate  (cytosol)
   Genes: k141_133_18

54. Thiosulfate Dehydrogenase ubiquinone 8  periplasm (TSULDHpp3)
   2 H+ [periplasm] + Ubiquinol-8 [cytosol] + Thiosulfate [periplasm] → Hydrogen sulfide [periplasm] + 2 H+ [cytosol] + Ubiquinone-8 [cytosol] + Sulfite [periplasm]
   Genes: k141_77_38 and k141_94_157 and k141_94_158

55. NAD(P) transhydrogenase (THD2), EC 1.6.1.1
   2 H+ [extracellular space] + Nicotinamide adenine dinucleotide - reduced [cytosol] + Nicotinamide adenine dinucleotide phosphate [cytosol] → 2 H+ [cytosol] + Nicotinamide adenine dinucleotide [cytosol] + Nicotinamide adenine dinucleotide phosphate - reduced [cytosol]
   Genes: k141_53_6

56. NAD(P) transhydrogenase (periplasm) (THD2pp), EC 1.6.1.1
   2 H+ [periplasm] + Nicotinamide adenine dinucleotide - reduced [cytosol] + Nicotinamide adenine dinucleotide phosphate [cytosol] → 2 H+ [cytosol] + Nicotinamide adenine dinucleotide [cytosol] + Nicotinamide adenine dinucleotide phosphate - reduced [cytosol]
   Genes: k141_53_6 or (k141_94_89 and k141_94_90)

57. Thioredoxin reductase (NADPH) (TRDR), EC 1.6.4.5, 1.8.1.9
   H+ + Nicotinamide adenine dinucleotide phosphate - reduced + Oxidized thioredoxin → Nicotinamide adenine dinucleotide phosphate + Reduced thioredoxin  (cytosol)
   Genes: k141_101_41 or k141_124_24 or k141_157_52 or k141_44_30 or k141_77_44 or k141_86_16 or (k141_101_41 and k141_77_44) or (k141_44_30 and k141_86_16) or (k141_77_44 and k141_86_16)

58. Trithionate Reductase (TTONR2pp)
   Ubiquinol-8 [cytosol] + Trithionate [extracellular space] → 4 H+ [cytosol] + Ubiquinone-8 [cytosol] + Sulfite [extracellular space] + Thiosulfate [extracellular space]
   Genes: k141_116_66

59. Crotonobetainyl-CoA: carnitine CoA transferase (CRNCBCT), EC 2.8.3.21
   L-Carnitine + Crotonobetainyl-CoA ⇌ L-Carnitinyl-CoA + Crotonobetaine  (cytosol)
   Genes: k141_47_98

60. Carnityl-CoA dehydratse (CRNCDH), EC 4.2.1.149
   L-Carnitinyl-CoA ⇌ Crotonobetainyl-CoA + H2O  (cytosol)
   Genes: k141_47_100